2702.173 (emmamglass/bacterialvaginosis_interactions): Peptidoglycan biosynthesis
Organism: Gardnerella vaginalis
8 reactions and 6 genes.
The model file names no subsystems; reactions are grouped by the subsystem or pathway that their identifiers have in BiGG, VMH, KEGG or MetaCyc, so a group may be only a fragment of its pathway.
Gene identifiers with a prefix, such as slac:SKTS_14590, appear to be sequence matches in KEGG and can belong to other species.

1. Udp-N-Acetylmuramoyl-L-Alanyl-D-Glutamyl-L-Lysine:Alanyl-D-Alanine Ligase (Adp-Forming) (rxn03140_c), EC 6.3.2.10
   UDP-N-acetylmuramoyl-L-alanyl-D-glutamyl-L-lysine + ATP + Ala-Ala <-> UDP-N-acetylmuramoyl-L-alanyl-D-glutamyl-L-lysyl-D-alanyl-D-alanine + ADP + Phosphate + H+  (cytosol)
   Genes: slac:SKTS_14590 or gva:HMPREF0424_1105

2. Undecaprenyl-diphosphate phosphohydrolase (rxn03901_c), EC 3.6.1.27
   Bactoprenyl diphosphate + H2O -> Phosphate + 2 H+ + Undecaprenylphosphate  (cytosol)
   Genes: slu:KE3_1649

3. Udpmurac(Oyl-L-Ala-D-Gamma-Glu-L-Lys-D-Ala-D-Ala):Undecaprenyl-Phosphate Phospho-N-Acetylmuramoyl-Pentapeptide-Transferase (rxn03903_c), EC 2.7.8.13
   Undecaprenylphosphate + UDPMurAc(oyl-L-Ala-D-gamma-Glu-L-Lys-D-Ala-D-Ala) <-> MurAc(oyl-L-Ala-D-gamma-Glu-L-Lys-D-Ala-D-Ala)-diphospho- undecaprenol + UMP  (cytosol)
   Genes: gva:HMPREF0424_1104

4. Udp-N-Acetylmuramoyl-L-Alanyl-Gamma-D-Glutamyl-Meso-2,6-Diaminopimeloyl-D-Alanyl-D-Alanine:Undecaprenyl-Phosphate Phospho-N-Acetylmuramoyl-Pentapeptide-Transferase (rxn03904_c), EC 2.7.8.13
   UDP-N-acetylmuramoyl-L-alanyl-D-glutamyl-6-carboxy-L-lysyl-D-alanyl- D-alanine + Undecaprenylphosphate <-> Undecaprenyl-diphospho-N-acetylmuramoyl-L-alanyl-D-glutamyl-meso-2-6-diaminopimeloyl-D-alanyl-D-alanine + UMP  (cytosol)
   Genes: gva:HMPREF0424_1104

5. Udp-N-Acetyl-D-Glucosamine:Undecaprenyl-Diphospho-N-Acetylmuramoyl-L-Alanyl-Gamma-D-Glutamyl-Meso-2,6-Diaminopimeloyl-D-Alanyl-D-Alanine 4-Beta-N-Acetylglucosaminlytransferase (rxn03408_c), EC 2.4.1.227
   Undecaprenyl-diphospho-N-acetylmuramoyl-L-alanyl-D-glutamyl-meso-2-6-diaminopimeloyl-D-alanyl-D-alanine + UDP-N-acetylglucosamine <-> Undecaprenyl-diphospho-N-acetylmuramoyl--N-acetylglucosamine-L-ala-D-glu-meso-2-6-diaminopimeloyl-D-ala-D-ala + UDP  (cytosol)
   Genes: lxy:O159_16300 or gva:HMPREF0424_1101

6. Udp-N-Acetyl-D-Glucosamine:N-Acetyl-Alpha-D-Muramyl(Oyl-L-Ala-Gamma-D-Glu-L-Lys-D-Ala-D-Ala)-Diphosphoundecaprenol 4-Beta-N-Acetylglucosaminlytransferase (rxn03933_c), EC 2.4.1.227
   UDP-N-acetylglucosamine + MurAc(oyl-L-Ala-D-gamma-Glu-L-Lys-D-Ala-D-Ala)-diphospho- undecaprenol <-> Undecaprenyl-diphospho-N-acetylmuramoyl-(N-acetylglucosamine)-L-alanyl-gamma-D-glutamyl-L-lysyl-D-alanyl-D-alanine + UDP  (cytosol)
   Genes: lxy:O159_16300 or gva:HMPREF0424_1101

7. UDP-N-acetylmuramoyl-L-alanyl-D-glutamate:L-lysine ligase (rxn02010_c), EC 6.3.2.7
   ATP + L-Lysine + UDP-N-acetylmuramoyl-L-alanyl-D-glutamate -> UDP-N-acetylmuramoyl-L-alanyl-gamma-D-glutamyl-L-lysine + ADP + Phosphate + H+  (cytosol)

8. UDP-N-acetylmuramoyl-L-alanyl-D-glutamyl-L-lysine:alanyl-D-alanine (rxn03141_c), EC 6.3.2.10
   UDP-N-acetylmuramoyl-L-alanyl-gamma-D-glutamyl-L-lysine + ATP + Ala-Ala -> UDPMurAc(oyl-L-Ala-D-gamma-Glu-L-Lys-D-Ala-D-Ala) + ADP + Phosphate + H+  (cytosol)